One subsystem of Generated by homology with MetaCyc database (JunGeng/Microbiota-D3), a genome-scale metabolic model of Streptococcus gordonii str. Challis substr. CH1: 8 reactions and 8 genes.

1. 2,3-bisphosphoglycerate-dependent phosphoglycerate mutase, EC 5.4.2.11
   2-phospho-D-glycerate <-> 3-phospho-D-glycerate  (system)
   Genes: WP_012000174.1

2. phosphoglycerate kinase;3-phosphoglycerate kinase, EC 2.7.2.3
   ATP + 3-phospho-D-glycerate <-> ADP + 3-phospho-D-glyceroyl-phosphate  (system)
   Genes: I6L84_RS09835

3. glyceraldehyde-3-phosphate dehydrogenase;NAD-dependent glyceraldehyde-3-phosphate dehydrogenase;NAD+-dependent glyceraldehyde-3-phosphate dehydrogenase;glyceraldehyde 3-phosphate dehydrogenase, EC 1.2.1.12
   D-glyceraldehyde 3-phosphate + NAD+ + phosphate <-> 3-phospho-D-glyceroyl-phosphate + NADH + H+  (system)
   Genes: WP_006154814.1

4. fructose-bisphosphate aldolase;fructose-1,6-bisphosphate aldolase;D-fructose-1,6-bisphosphate D-glyceraldehyde-3-phosphate-lyase (glycerone-phosphate-forming);fructose bisphosphate aldolase;D-fructose 1,6-bisphosphate aldolase, EC 4.1.2.13
   beta-D-fructose 1,6-bisphosphate <-> glycerone phosphate + D-glyceraldehyde 3-phosphate  (system)
   Genes: WP_008809690.1

5. triose phosphate isomerase;D-glyceraldehyde-3-phosphate aldose-ketose-isomerase;triosephosphate isomerase;triose-phosphate isomerase, EC 5.3.1.1
   D-glyceraldehyde 3-phosphate <-> glycerone phosphate  (system)
   Genes: WP_012000225.1

6. enolase;phosphoglycerate enolase;phosphopyruvate hydratase, EC 4.2.1.11
   2-phospho-D-glycerate <-> phosphoenolpyruvate + H2O  (system)
   Genes: WP_012130507.1

7. pyruvate carboxylase, EC 6.4.1.1
   ATP + hydrogencarbonate + pyruvate -> ADP + oxaloacetate + H+ + phosphate  (system)
   Genes: WP_012130744.1

8. phosphohexose isomerase;phosphoglucose isomerase;glucose-6-phosphate isomerase;Glucose-6-phosphate isomerase;glucose 6-phosphate isomerase, EC 5.3.1.9
   D-glucose-6-phosphate <-> beta-D-fructofuranose 6-phosphate  (system)
   Genes: WP_011999696.1

Subsystem: gluconeogenesis III